Pathway: Pyruvate metabolism - Klebsiella michiganensis KCTC 1686
KEGG pathway kox00620
Organism: Klebsiella michiganensis KCTC 1686 (Prokaryotes > Bacteria > Enterobacteria > Klebsiella)
The steps and any description are KEGG's general ones. This genome's genes are matched to them by orthology.
Class: Metabolism > Carbohydrate metabolism

[Pyruvate oxidation, pyruvate => acetyl-CoA (module M00307, complete in this genome)]
1. Pyruvate + Thiamin diphosphate => 2-(alpha-Hydroxyethyl)thiamine diphosphate. Pyruvate + Thiamin diphosphate <=> 2-(alpha-Hydroxyethyl)thiamine diphosphate + CO2 (R00014, EC 1.2.4.1). Catalysed by pyruvate dehydrogenase E1 component: aceE (KOX_11045).
2. 2-(alpha-Hydroxyethyl)thiamine diphosphate + Enzyme N6-(lipoyl)lysine <=> [Dihydrolipoyllysine-residue acetyltransferase] S-acetyldihydrolipoyllysine + Thiamin diphosphate (R03270, EC 1.2.4.1). Catalysed by pyruvate dehydrogenase E1 component: aceE.
3. [Dihydrolipoyllysine-residue acetyltransferase] S-acetyldihydrolipoyllysine <=> Acetyl-CoA + Enzyme N6-(dihydrolipoyl)lysine. Acetyl-CoA + Enzyme N6-(dihydrolipoyl)lysine <=> CoA + [Dihydrolipoyllysine-residue acetyltransferase] S-acetyldihydrolipoyllysine (R02569, EC 2.3.1.12). Catalysed by pyruvate dehydrogenase E2 component (dihydrolipoyllysine-residue acetyltransferase): KOX_20460, aceF (KOX_11050).
  Alternative to steps 1-3: Pyruvate => Acetyl-CoA. Pyruvate + CoA + NAD+ <=> Acetyl-CoA + CO2 + NADH + H+ (R00209, EC 1.2.1.104). Catalysed by pyruvate dehydrogenase E1 component: aceE; dihydrolipoyl dehydrogenase: KOX_20455, KOX_11055; pyruvate dehydrogenase E2 component (dihydrolipoyllysine-residue acetyltransferase): KOX_20460, aceF. Alternatively: 2 Reduced ferredoxin + Acetyl-CoA + CO2 + 2 H+ <=> 2 Oxidized ferredoxin + Pyruvate + CoA (R01196, EC 1.2.7.1). Catalysed by pyruvate-ferredoxin/flavodoxin oxidoreductase: KOX_24915, KOX_19080. Alternatively: Pyruvate + CoA + Oxidized flavodoxin <=> Acetyl-CoA + CO2 + Reduced flavodoxin (R10866, EC 1.2.8.1). Catalysed by pyruvate-ferredoxin/flavodoxin oxidoreductase: KOX_24915, KOX_19080.
4. Enzyme N6-(dihydrolipoyl)lysine <=> Enzyme N6-(lipoyl)lysine. Enzyme N6-(dihydrolipoyl)lysine + NAD+ <=> Enzyme N6-(lipoyl)lysine + NADH + H+ (R07618, EC 1.8.1.4). Catalysed by dihydrolipoyl dehydrogenase: KOX_20455, KOX_11055.

[Phosphate acetyltransferase-acetate kinase pathway, acetyl-CoA => acetate (module M00579, complete in this genome)]
1. Acetyl-CoA <=> Acetyl phosphate. Acetyl-CoA + Orthophosphate <=> CoA + Acetyl phosphate (R00230, EC 2.3.1.8). Catalysed by phosphotransacetylase: eutD (KOX_27005); phosphate acetyltransferase: KOX_26440; putative phosphotransacetylase: KOX_09755.
2. Acetyl phosphate <=> Acetate. ATP + Acetate <=> ADP + Acetyl phosphate (R00315, EC 2.7.2.1). Catalysed by acetate kinase: KOX_26435.

[CAM (Crassulacean acid metabolism), dark (module M00168, complete in this genome)]
1. Phosphoenolpyruvate + CO2 => Oxaloacetate. Orthophosphate + Oxaloacetate <=> H2O + Phosphoenolpyruvate + CO2 (R00345, EC 4.1.1.31). Catalysed by phosphoenolpyruvate carboxylase: KOX_07360.
2. Oxaloacetate <=> (S)-Malate. (S)-Malate + NAD+ <=> Oxaloacetate + NADH + H+ (R00342, EC 1.1.1.37). Catalysed by malate dehydrogenase: KOX_04000.

[Further reactions]
  (S)-Malate <=> Pyruvate + CO2. (S)-Malate + NADP+ <=> Pyruvate + CO2 + NADPH + H+ (R00216, EC 1.1.1.40). Catalysed by malate dehydrogenase (oxaloacetate-decarboxylating)(NADP+): KOX_27030.
  Pyruvate <=> Phosphoenolpyruvate. ATP + Pyruvate + H2O <=> AMP + Phosphoenolpyruvate + Orthophosphate (R00199, EC 2.7.9.2). Catalysed by pyruvate, water dikinase: KOX_22850.
  Phosphoenolpyruvate => Pyruvate. ATP + Pyruvate <=> ADP + Phosphoenolpyruvate (R00200, EC 2.7.1.40). Catalysed by pyruvate kinase: KOX_22750, KOX_23870.
  Acetyl phosphate => Acetate. Acetyl phosphate + H2O <=> Acetate + Orthophosphate (R00317, EC 3.6.1.7). Catalysed by acylphosphatase: KOX_16295.
  Acetyl-CoA + Formate <=> Pyruvate. Acetyl-CoA + Formate <=> CoA + Pyruvate (R00212, EC 2.3.1.54). Catalysed by formate C-acetyltransferase: KOX_15975.
  Acetate <=> Acetyl adenylate. ATP + Acetate <=> Diphosphate + Acetyl adenylate (R00316, EC 6.2.1.1). Catalysed by acetyl-CoA synthetase: KOX_08465.
  Acetyl adenylate <=> Acetyl-CoA. Acetyl adenylate + CoA <=> AMP + Acetyl-CoA (R00236, EC 6.2.1.1). Catalysed by acetyl-CoA synthetase: KOX_08465.
  Acetyl-CoA => Acetoacetyl-CoA. 2 Acetyl-CoA <=> CoA + Acetoacetyl-CoA (R00238, EC 2.3.1.9). Catalysed by acetyl-CoA C-acetyltransferase: KOX_01800, KOX_02110, KOX_02020.
  Acetyl-CoA => (R)-2-Hydroxybutane-1,2,4-tricarboxylate. Acetyl-CoA + H2O + 2-Oxoglutarate <=> (R)-2-Hydroxybutane-1,2,4-tricarboxylate + CoA (R00271, EC 2.3.3.14). Catalysed by homocitrate synthase NifV: KOX_24970.
  Acetyl-CoA => (S)-Malate. (S)-Malate + CoA <=> Acetyl-CoA + H2O + Glyoxylate (R00472, EC 2.3.3.9). Catalysed by malate synthase: KOX_08040.
  (S)-Malate <=> Pyruvate. (S)-Malate + NAD+ <=> Pyruvate + CO2 + NADH + H+ (R00214, EC 1.1.1.38). Catalysed by malate dehydrogenase (oxaloacetate-decarboxylating): KOX_20115, KOX_23885.
  Pyruvate => Acetate. Pyruvate + Ubiquinone + H2O <=> Acetate + Ubiquinol + CO2 (R03145, EC 1.2.5.1). Catalysed by pyruvate dehydrogenase (quinone): KOX_15775.
  Acetyl-CoA => Malonyl-CoA. ATP + Acetyl-CoA + HCO3- <=> ADP + Orthophosphate + Malonyl-CoA (R00742, EC 6.4.1.2). Catalysed by acetyl-CoA carboxylase, biotin carboxylase subunit: KOX_04115; acetyl-CoA carboxylase carboxyl transferase subunit alpha: KOX_11525; acetyl-CoA carboxylase carboxyl transferase subunit beta: KOX_26570; acetyl-CoA carboxylase biotin carboxyl carrier protein: KOX_04110.
  Acetyl-CoA <=> Acetate. Acetyl-CoA + Propanoate <=> Acetate + Propanoyl-CoA (R00928, EC 2.8.3.1). Catalysed by propionate CoA-transferase: KOX_02010.
  Acetyl-CoA => alpha-Isopropylmalate. alpha-Isopropylmalate + CoA <=> Acetyl-CoA + 3-Methyl-2-oxobutanoic acid + H2O (R01213, EC 2.3.3.13). Catalysed by 2-isopropylmalate synthase: KOX_00490, KOX_10855.
  Pyruvate <=> (R)-Lactate. (R)-Lactate + Quinone <=> Pyruvate + Hydroquinone (R11591, EC 1.1.5.12). Catalysed by D-lactate dehydrogenase (quinone): KOX_25620.
  (R)-Lactate <=> Pyruvate. (R)-Lactate + NAD+ <=> Pyruvate + NADH + H+ (R00704, EC 1.1.1.28). Catalysed by D-lactate dehydrogenase (quinone): KOX_25620; D-lactate dehydrogenase: KOX_19165.
  Oxaloacetate <=> Phosphoenolpyruvate. ATP + Oxaloacetate <=> ADP + Phosphoenolpyruvate + CO2 (R00341, EC 4.1.1.49). Catalysed by phosphoenolpyruvate carboxykinase (ATP): KOX_04670, KOX_23370.
  Phosphoenolpyruvate => Pyruvate. Nucleoside triphosphate + Pyruvate <=> NDP + Phosphoenolpyruvate (R02320, EC 2.7.1.40). Catalysed by pyruvate kinase: KOX_22750, KOX_23870.
  Oxaloacetate => Pyruvate. Oxaloacetate + 2 Sodium cation <=> Pyruvate + CO2 + 2 Sodium cation (R12212, EC 7.2.4.2). Catalysed by oxaloacetate decarboxylase (Na+ extruding) subunit alpha: KOX_03950, KOX_10610; oxaloacetate decarboxylase (Na+ extruding) subunit gamma: KOX_03970, KOX_10615; carboxybiotin decarboxylase: KOX_03945, KOX_10605.
  (S)-Malate <=> Fumarate. (S)-Malate <=> Fumarate + H2O (R01082, EC 4.2.1.2). Catalysed by fumarate hydratase D: KOX_22745; fumarate hydratase, class I: KOX_14640, KOX_21730, KOX_21895; fumarate hydratase, class II: fumC (KOX_21890).
  Fumarate => Succinate. Quinone + Succinate <=> Hydroquinone + Fumarate (R02164, EC 1.3.5.1). Catalysed by succinate dehydrogenase flavoprotein subunit: KOX_08775; succinate dehydrogenase iron-sulfur subunit: KOX_08770; succinate dehydrogenase subunit C: KOX_08765; succinate dehydrogenase subunit D: KOX_08760.
  (S)-Malate <=> Oxaloacetate. (S)-Malate + FAD <=> Oxaloacetate + FADH2 (R01257, EC 1.1.5.4). Catalysed by malate dehydrogenase (quinone): KOX_26070, KOX_21685.
  (S)-Lactate => Pyruvate. (S)-Lactate + 2 Ferricytochrome c <=> Pyruvate + 2 Ferrocytochrome c + 2 H+ (R00196, EC 1.1.2.3). Catalysed by L-lactate dehydrogenase (cytochrome): lldD (KOX_05795).
  (S)-Lactate <=> Pyruvate. (S)-Lactate + NAD+ <=> Pyruvate + NADH + H+ (R00703, EC 1.1.1.27). Catalysed by L-lactate dehydrogenase: KOX_21270.
  Ethanol <=> Acetaldehyde. Ethanol + NADP+ <=> Acetaldehyde + NADPH + H+ (R00746, EC 1.1.1.2). Catalysed by alcohol/geraniol dehydrogenase (NADP+): KOX_09430; alcohol dehydrogenase (NADP+): KOX_06205.
  Acetaldehyde <=> Acetyl-CoA. Acetaldehyde + CoA + NAD+ <=> Acetyl-CoA + NADH + H+ (R00228, EC 1.2.1.10). Catalysed by acetaldehyde dehydrogenase (acetylating): KOX_09785; aldehyde dehydrogenase: KOX_26990; acetaldehyde dehydrogenase / alcohol dehydrogenase: KOX_23025; acetaldehyde dehydrogenase: KOX_22675.
  Acetaldehyde <=> Acetate. Acetaldehyde + NADP+ + H2O <=> Acetate + NADPH + H+ (R00711, EC 1.2.1.-). Catalysed by aldehyde dehydrogenase: KOX_00375.
  Ethanol <=> Acetaldehyde. Ethanol + NAD+ <=> Acetaldehyde + NADH + H+ (R00754, EC 1.1.1.1). Catalysed by S-(hydroxymethyl)glutathione dehydrogenase / alcohol dehydrogenase: KOX_19595; alcohol dehydrogenase: KOX_26975; acetaldehyde dehydrogenase / alcohol dehydrogenase: KOX_23025; alcohol dehydrogenase, propanol-preferring: KOX_20090.
  (R)-S-Lactoylglutathione => (R)-Lactate. (R)-S-Lactoylglutathione + H2O <=> Glutathione + (R)-Lactate (R01736, EC 3.1.2.6). Catalysed by hydroxyacylglutathione hydrolase: KOX_11650, KOX_16090.
  (R)-Lactaldehyde <=> Methylglyoxal. (R)-Lactaldehyde + NAD+ <=> Methylglyoxal + NADH + H+ (R02527, EC 1.1.1.79). Catalysed by glyoxylate/hydroxypyruvate reductase: KOX_00275, ghrA (KOX_17100).
  Methylglyoxal => Pyruvate. Methylglyoxal + NAD+ + H2O <=> Pyruvate + NADH + H+ (R00203, EC 1.2.1.22). Catalysed by lactaldehyde dehydrogenase / glycolaldehyde dehydrogenase: KOX_19535.
  (S)-Lactaldehyde => (S)-Lactate. (S)-Lactaldehyde + NAD+ + H2O <=> (S)-Lactate + NADH + H+ (R01446, EC 1.2.1.22). Catalysed by lactaldehyde dehydrogenase / glycolaldehyde dehydrogenase: KOX_19535.
  (R)-S-Lactoylglutathione <=> Methylglyoxal. (R)-S-Lactoylglutathione <=> Glutathione + Methylglyoxal (R02530, EC 4.4.1.5). Catalysed by lactoylglutathione lyase: KOX_02000, KOX_22260, KOX_22100.

[Other genes on the map]
  KOX_05560: bifunctional glyoxylate/hydroxypyruvate reductase B [K00090; EC 1.1.1.79, 1.1.1.81, 1.1.1.215]

[Compounds on the reference map, across all species]
Pyruvate; Acetyl-CoA; Acetate; Oxaloacetate; Succinate; Formate; Thiamin diphosphate; Phosphoenolpyruvate; Malonyl-CoA; Acetaldehyde; Fumarate; (S)-Malate; (S)-Lactate; Acetyl phosphate; (R)-Lactate; Acetoacetyl-CoA; (S)-Lactaldehyde; Ethanol; Methylglyoxal; (R)-Lactaldehyde; (R)-2-Hydroxybutane-1,2,4-tricarboxylate; (R)-2-Ethylmalate; alpha-Isopropylmalate; Acetylenedicarboxylate; (R)-S-Lactoylglutathione; 2-Hydroxyethylenedicarboxylate; 2-(alpha-Hydroxyethyl)thiamine diphosphate; Acetyl adenylate; 2-Propylmalate; Enzyme N6-(lipoyl)lysine; Enzyme N6-(dihydrolipoyl)lysine; [Dihydrolipoyllysine-residue acetyltransferase] S-acetyldihydrolipoyllysine

[Modules complete in this genome]
  Phosphate acetyltransferase-acetate kinase pathway, acetyl-CoA => acetate (M00579)
  CAM (Crassulacean acid metabolism), dark (M00168)
  Pyruvate oxidation, pyruvate => acetyl-CoA (M00307)

[Related pathways]
  Glycolysis / Gluconeogenesis; Citrate cycle (TCA cycle); Fatty acid biosynthesis; Alanine, aspartate and glutamate metabolism; Glycine, serine and threonine metabolism; Valine, leucine and isoleucine biosynthesis; Lysine biosynthesis; Glyoxylate and dicarboxylate metabolism; Propanoate metabolism; Butanoate metabolism; Nicotinate and nicotinamide metabolism
